EMBL GEMs Methylomonas koyamae JCM 16701: Nucleotides and nucleic acids
Organism: Methylomonas koyamae JCM 16701
3 reactions.
The model file names no subsystems; reactions are grouped by the subsystem or pathway that their identifiers have in BiGG, VMH, KEGG or MetaCyc, so a group may be only a fragment of its pathway.

reaction | equation | compartment | EC | gene rule | PMID
3NUCLE3: 3  nucleotidase  3  cMP | H2O + 3'-cmp -> Cytidine + Phosphate | cytosol | 3.1.3.6 | - | -
ADADir: Deoxycytidine kinase | ATP + Deoxycytidine -> ADP + DCMP + H+ | cytosol | 2.7.1.145, 2.7.1.213, 2.7.1.74 | - | -
DINSK: Deoxyinosine kinase | ATP + Deoxyinosine -> ADP + DIMP | cytosol | - | - | -